One subsystem of iJN739 (federatedcloud/DouglasMetabolicModels), a genome-scale metabolic model of an organism or community that the file does not name: 36 reactions and 11 genes.

1. 3 hydroxyacyl CoA dehydratase 3 hydroxybutanoyl CoA, EC 4.2.1.150, 4.2.1.17, 4.2.1.55
   S 3 Hydroxybutanoyl CoA ⇌ H2O + Crotonoyl_CoA  (cytoplasm)
   Genes: Pput_3521 or Pput_3606
   Evidence: PMID 18793442

2. acyl CoA dehydrogenase butanoyl CoA, EC 1.3.3.6, 1.3.8.1, 1.3.8.7
   Butanoyl_CoA + FAD ⇌ Crotonoyl_CoA + FADH2  (cytoplasm)
   Genes: Pput_3822 or Pput_3522
   Evidence: PMID 18793442

3. 3 hydroxyacyl CoA dehydratase 3 hydroxyhexanoyl CoA, EC 4.2.1.17, 4.2.1.74
   S 3 Hydroxyhexanoyl CoA ⇌ H2O + trans Hex 2 enoyl CoA  (cytoplasm)
   Genes: Pput_3521 or Pput_3606
   Evidence: PMID 18793442

4. acyl CoA dehydrogenase hexanoyl CoA, EC 1.3.99.3
   FAD + Hexanoyl CoA n C60CoA ⇌ FADH2 + trans Hex 2 enoyl CoA  (cytoplasm)
   Genes: Pput_3822 or Pput_3522
   Evidence: PMID 18793442

5. 3 hydroxyacyl CoA dehydratase 3 hydroxyoctanoyl CoA, EC 4.2.1.17, 4.2.1.74
   S 3 Hydroxyoctanoyl CoA ⇌ H2O + trans Oct 2 enoyl CoA  (cytoplasm)
   Genes: Pput_3521 or Pput_3606
   Evidence: PMID 18793442

6. acyl CoA dehydrogenase octanoyl CoA, EC 1.3.3.6, 1.3.8.7, 1.3.8.8
   FAD + Octanoyl CoA n C80CoA ⇌ FADH2 + trans Oct 2 enoyl CoA  (cytoplasm)
   Genes: Pput_3822
   Evidence: PMID 18793442

7. 3 hydroxyacyl CoA dehydratase 3 hydroxydecanoyl CoA, EC 4.2.1.17, 4.2.1.74
   S 3 Hydroxydecanoyl CoA ⇌ H2O + trans Dec 2 enoyl CoA  (cytoplasm)
   Genes: Pput_3521 or Pput_3606
   Evidence: PMID 18793442

8. acyl CoA dehydrogenase decanoyl CoA, EC 1.3.99.3
   FAD + Decanoyl CoA n C100CoA ⇌ FADH2 + trans Dec 2 enoyl CoA  (cytoplasm)
   Genes: Pput_3822
   Evidence: PMID 18793442

9. 3 hydroxyacyl CoA dehydratase 3 hydroxydodecanoyl CoA, EC 4.2.1.17, 4.2.1.74
   S 3 Hydroxydodecanoyl CoA ⇌ H2O + trans Dodec 2 enoyl CoA  (cytoplasm)
   Genes: Pput_3521 or Pput_3606
   Evidence: PMID 18793442

10. acyl CoA dehydrogenase dodecanoyl CoA, EC 1.3.3.6, 1.3.8.7, 1.3.8.8
   FAD + Dodecanoyl CoA n C120CoA ⇌ FADH2 + trans Dodec 2 enoyl CoA  (cytoplasm)
   Genes: Pput_3822
   Evidence: PMID 18793442

11. 3 hydroxyacyl CoA dehydratase 3 hydroxytetradecanoyl CoA, EC 4.2.1.17, 4.2.1.74
   S 3 Hydroxytetradecanoyl CoA ⇌ H2O + trans Tetradec 2 enoyl CoA  (cytoplasm)
   Genes: Pput_3521 or Pput_3606
   Evidence: PMID 18793442

12. acyl CoA dehydrogenase tetradecanoyl CoA, EC 1.3.3.6, 1.3.8.7, 1.3.8.8
   FAD + Tetradecanoyl CoA n C140CoA ⇌ FADH2 + trans Tetradec 2 enoyl CoA  (cytoplasm)
   Genes: Pput_3822
   Evidence: PMID 18793442

13. 3 hydroxyacyl CoA dehydratase 3 hydroxyhexadecanoyl CoA, EC 4.2.1.17, 4.2.1.74
   S 3 Hydroxyhexadecanoyl CoA ⇌ H2O + trans Hexadec 2 enoyl CoA  (cytoplasm)
   Genes: Pput_3521 or Pput_3606
   Evidence: PMID 18793442

14. acyl CoA dehydrogenase hexadecanoyl CoA, EC 1.3.3.6, 1.3.8.7, 1.3.8.8
   FAD + Palmitoyl CoA n C160CoA ⇌ FADH2 + trans Hexadec 2 enoyl CoA  (cytoplasm)
   Genes: Pput_3822
   Evidence: PMID 18793442

15. 3 hydroxyacyl CoA dehydrogenase acetoacetyl CoA, EC 1.1.1.35
   NAD+ + S 3 Hydroxybutanoyl CoA → H + Nicotinamide adenine dinucleotide reduced + Acetoacetyl_CoA  (cytoplasm)
   Genes: Pput_3606 or Pput_3524
   Evidence: PMID 18793442

16. acetyl CoA C acetyltransferase, EC 2.3.1.9
   2 Acetyl_CoA ⇌ Coenzyme_A + Acetoacetyl_CoA  (cytoplasm)
   Genes: Pput_3690
   Evidence: PMID 18793442

17. 3 ketoacyl CoA thiolase, EC 2.3.1.9
   Coenzyme_A + Acetoacetyl_CoA → 2 Acetyl_CoA  (cytoplasm)
   Genes: Pput_3605 or Pput_3523
   Evidence: PMID 18793442

18. fatty acid CoA ligase decanoate transport via vectoral Co A coupling
   ATP [cytoplasm] + H [periplasm] + Coenzyme_A [cytoplasm] + Decanoate n C100 [periplasm] → H [cytoplasm] + AMP [cytoplasm] + Diphosphate [cytoplasm] + Decanoyl CoA n C100CoA [cytoplasm]
   Genes: Pput_3525 or Pput_1339 or Pput_1339
   Evidence: PMID 18793442

19. fatty acid CoA ligase dodecanoate transport via vectoral Co A coupling
   ATP [cytoplasm] + H [periplasm] + Coenzyme_A [cytoplasm] + Dodecanoate n C120 [periplasm] → H [cytoplasm] + AMP [cytoplasm] + Diphosphate [cytoplasm] + Dodecanoyl CoA n C120CoA [cytoplasm]
   Genes: Pput_3525 or Pput_1339 or Pput_1339
   Evidence: PMID 18793442

20. fatty acid CoA ligase tetradecanoate transport via vectoral Co A coupling
   ATP [cytoplasm] + H [periplasm] + Coenzyme_A [cytoplasm] + tetradecanoate n C140 [periplasm] → H [cytoplasm] + AMP [cytoplasm] + Diphosphate [cytoplasm] + Tetradecanoyl CoA n C140CoA [cytoplasm]
   Genes: Pput_3525 or Pput_1339 or Pput_1339
   Evidence: PMID 18793442

21. fatty acid CoA ligase hexadecanoate transport via vectoral Co A coupling
   ATP [cytoplasm] + H [periplasm] + Coenzyme_A [cytoplasm] + Hexadecanoate n C160 [periplasm] → H [cytoplasm] + AMP [cytoplasm] + Diphosphate [cytoplasm] + Palmitoyl CoA n C160CoA [cytoplasm]
   Genes: Pput_3525 or Pput_1339 or Pput_1339
   Evidence: PMID 18793442

22. fatty acid CoA ligase hexanoate transport via vectoral Co A coupling
   ATP [cytoplasm] + H [periplasm] + Coenzyme_A [cytoplasm] + Hexanoate n C60 [periplasm] → H [cytoplasm] + AMP [cytoplasm] + Diphosphate [cytoplasm] + Hexanoyl CoA n C60CoA [cytoplasm]
   Genes: Pput_3525 or Pput_1339 or Pput_1339
   Evidence: PMID 18793442

23. fatty acid CoA ligase octanoate transport via vectoral Co A coupling
   ATP [cytoplasm] + H [periplasm] + Coenzyme_A [cytoplasm] + octanoate n C80 [periplasm] → H [cytoplasm] + AMP [cytoplasm] + Diphosphate [cytoplasm] + Octanoyl CoA n C80CoA [cytoplasm]
   Genes: Pput_3525 or Pput_1339 or Pput_1339
   Evidence: PMID 18793442

24. 3 ketoacyl CoA thiolase
   Coenzyme_A + 3 Oxohexanoyl CoA → Acetyl_CoA + Butanoyl_CoA  (cytoplasm)
   Genes: Pput_3605 or Pput_3523
   Evidence: PMID 18793442

25. 3 ketoacyl CoA thiolase
   Coenzyme_A + 3 Oxooctanoyl CoA → Acetyl_CoA + Hexanoyl CoA n C60CoA  (cytoplasm)
   Genes: Pput_3605
   Evidence: PMID 18793442

26. 3 ketoacyl CoA thiolase
   Coenzyme_A + 3 Oxodecanoyl CoA → Acetyl_CoA + Octanoyl CoA n C80CoA  (cytoplasm)
   Genes: Pput_3605
   Evidence: PMID 18793442

27. 3 ketoacyl CoA thiolase
   Coenzyme_A + 3 Oxododecanoyl CoA → Acetyl_CoA + Decanoyl CoA n C100CoA  (cytoplasm)
   Genes: Pput_3605
   Evidence: PMID 18793442

28. 3 ketoacyl CoA thiolase
   Coenzyme_A + 3 Oxotetradecanoyl CoA → Acetyl_CoA + Dodecanoyl CoA n C120CoA  (cytoplasm)
   Genes: Pput_3605
   Evidence: PMID 18793442

29. 3 ketoacyl CoA thiolase
   Coenzyme_A + 3 Oxohexadecanoyl CoA → Acetyl_CoA + Tetradecanoyl CoA n C140CoA  (cytoplasm)
   Genes: Pput_3605
   Evidence: PMID 18793442

30. 3 hydroxyacyl CoA dehydrogenase 3 oxohexanoyl CoA, EC 1.1.1.211, 1.1.1.35
   NAD+ + S 3 Hydroxyhexanoyl CoA → H + Nicotinamide adenine dinucleotide reduced + 3 Oxohexanoyl CoA  (cytoplasm)
   Genes: Pput_3606 or Pput_3524
   Evidence: PMID 18793442

31. 3 hydroxyacyl CoA dehydrogenase 3 oxooctanoyl CoA, EC 1.1.1.211, 1.1.1.35
   NAD+ + S 3 Hydroxyoctanoyl CoA → H + Nicotinamide adenine dinucleotide reduced + 3 Oxooctanoyl CoA  (cytoplasm)
   Genes: Pput_3606 or Pput_3524
   Evidence: PMID 18793442

32. 3 hydroxyacyl CoA dehydrogenase 3 oxodecanoyl CoA, EC 1.1.1.211, 1.1.1.35
   NAD+ + S 3 Hydroxydecanoyl CoA → H + Nicotinamide adenine dinucleotide reduced + 3 Oxodecanoyl CoA  (cytoplasm)
   Genes: Pput_3606 or Pput_3524
   Evidence: PMID 18793442

33. 3 hydroxyacyl CoA dehydrogenase 3 oxododecanoyl CoA, EC 1.1.1.211, 1.1.1.35
   NAD+ + S 3 Hydroxydodecanoyl CoA → H + Nicotinamide adenine dinucleotide reduced + 3 Oxododecanoyl CoA  (cytoplasm)
   Genes: Pput_3606 or Pput_3524
   Evidence: PMID 18793442

34. 3 hydroxyacyl CoA dehydrogenase 3 oxotetradecanoyl CoA, EC 1.1.1.211, 1.1.1.35
   NAD+ + S 3 Hydroxytetradecanoyl CoA → H + Nicotinamide adenine dinucleotide reduced + 3 Oxotetradecanoyl CoA  (cytoplasm)
   Genes: Pput_3606 or Pput_3524
   Evidence: PMID 18793442

35. 3 hydroxyacyl CoA dehydrogenase 3 oxohexadecanoyl CoA, EC 1.1.1.211, 1.1.1.35
   NAD+ + S 3 Hydroxyhexadecanoyl CoA → H + Nicotinamide adenine dinucleotide reduced + 3 Oxohexadecanoyl CoA  (cytoplasm)
   Genes: Pput_3606 or Pput_3524
   Evidence: PMID 18793442

36. Rubredoxin NAD reductase reversible, EC 1.18.1.1, 1.18.1.4
   Nicotinamide adenine dinucleotide reduced + Oxidized_rubredoxin ⇌ H + NAD+ + Reduced_rubredoxin  (cytoplasm)
   Genes: Pput_5223
   Evidence: PMID 18793442

Genes: Pput_3690, Pput_3822, Pput_3522, Pput_3521, Pput_3606, Pput_3525, Pput_1339, Pput_3524, Pput_3605, Pput_3523, Pput_5223

Subsystem: Fatty Acid Metabolism